Peptidoglycan biosynthesis in Lacticaseibacillus rhamnosus
Subsystem of Lactobacillus rhamnosus K32 (Tjmoutinho/Lactobacillus), a genome-scale metabolic model of Lacticaseibacillus rhamnosus. It holds 7 reactions and 5 genes.
The model file names no subsystems; reactions are grouped by the subsystem or pathway that their identifiers have in BiGG, VMH, KEGG or MetaCyc, so a group may be only a fragment of its pathway.

1. UDP-N-acetylmuramoyl-L-alanyl-D-glutamate:L-lysine gamma-ligase (ADP-forming), EC 6.3.2.7
   ATP + L-Lysine + UDP-N-acetylmuramoyl-L-alanyl-D-glutamate <-> ADP + Phosphate + H+ + UDP-N-acetylmuramoyl-L-alanyl-D-glutamyl-L-lysine  (cytosol)
   Genes: 1300223_._3_._peg_._1471

2. Undecaprenyl-diphosphate phosphohydrolase, EC 3.6.1.27
   H2O + Bactoprenyl diphosphate -> Phosphate + 2 H+ + Undecaprenylphosphate  (cytosol)
   Genes: 1300223_._3_._peg_._1745

3. UDPMurAc(oyl-L-Ala-D-gamma-Glu-L-Lys-D-Ala-D-Ala):undecaprenyl-phosphate phospho-N-acetylmuramoyl-pentapeptide-transferase, EC 2.7.8.13
   Undecaprenylphosphate + UDPMurAc(oyl-L-Ala-D-gamma-Glu-L-Lys-D-Ala-D-Ala) <-> UMP + MurAc(oyl-L-Ala-D-gamma-Glu-L-Lys-D-Ala-D-Ala)-diphospho- undecaprenol  (cytosol)
   Genes: 1300223_._3_._peg_._53

4. UDP-N-acetylmuramoyl-L-alanyl-gamma-D-glutamyl-meso-2,6-diaminopimeloyl-D-alanyl-D-alanine:undecaprenyl-phosphate phospho-N-acetylmuramoyl-pentapeptide-transferase, EC 2.7.8.13
   Undecaprenylphosphate + UDP-N-acetylmuramoyl-L-alanyl-D-glutamyl-6-carboxy-L-lysyl-D-alanyl- D-alanine <-> UMP + Undecaprenyl-diphospho-N-acetylmuramoyl-L-alanyl-D-glutamyl-meso-2-6-diaminopimeloyl-D-alanyl-D-alanine  (cytosol)
   Genes: 1300223_._3_._peg_._53

5. UDP-N-acetyl-D-glucosamine:undecaprenyl-diphospho-N-acetylmuramoyl-L-alanyl-gamma-D-glutamyl-meso-2,6-diaminopimeloyl-D-alanyl-D-alanine 4-beta-N-acetylglucosaminlytransferase, EC 2.4.1.227
   UDP-N-acetylglucosamine + Undecaprenyl-diphospho-N-acetylmuramoyl-L-alanyl-D-glutamyl-meso-2-6-diaminopimeloyl-D-alanyl-D-alanine <-> UDP + Undecaprenyl-diphospho-N-acetylmuramoyl--N-acetylglucosamine-L-ala-D-glu-meso-2-6-diaminopimeloyl-D-ala-D-ala  (cytosol)
   Genes: 1300223_._3_._peg_._55

6. UDP-N-acetyl-D-glucosamine:N-acetyl-alpha-D-muramyl(oyl-L-Ala-gamma-D-Glu-L-Lys-D-Ala-D-Ala)-diphosphoundecaprenol 4-beta-N-acetylglucosaminlytransferase, EC 2.4.1.227
   UDP-N-acetylglucosamine + MurAc(oyl-L-Ala-D-gamma-Glu-L-Lys-D-Ala-D-Ala)-diphospho- undecaprenol <-> UDP + Undecaprenyl-diphospho-N-acetylmuramoyl-(N-acetylglucosamine)-L-alanyl-gamma-D-glutamyl-L-lysyl-D-alanyl-D-alanine  (cytosol)
   Genes: 1300223_._3_._peg_._55

7. Undecaprenyl-diphospho-N-acetylmuramoyl-(N-acetylglucosamine)-L-alanyl-gamma-D-glutamyl-L-lysyl-D-alanyl-D-alanine:ammonia ligase (ADP-forming), EC 6.3.5.-
   ATP + NH3 + Undecaprenyl-diphospho-N-acetylmuramoyl-(N-acetylglucosamine)-L-alanyl-gamma-D-glutamyl-L-lysyl-D-alanyl-D-alanine -> ADP + Phosphate + H+ + Undecaprenyl-diphospho-N-acetylmuramoyl-(N-acetylglucosamine)-L-alanyl-D-isoglutaminyl-L-lysyl-D-alanyl-D-alanine  (cytosol)
   Genes: 1300223_._3_._peg_._382

Genes: 1300223_._3_._peg_._55, 1300223_._3_._peg_._53, 1300223_._3_._peg_._1471, 1300223_._3_._peg_._382, 1300223_._3_._peg_._1745